Pinene, camphor and geraniol degradation - Alicycliphilus denitrificans K601
KEGG pathway adk00907
Organism: Alicycliphilus denitrificans K601 (Prokaryotes > Bacteria > Betaproteobacteria > Alicycliphilus)
Projected from a reference pathway through KEGG orthologs, so not all of it need apply to this organism.
Only part of this genome's gene assignments is listed here.
Class: Metabolism > Metabolism of terpenoids and polyketides

Reactions
  Geranoyl-CoA => 3-(4-Methylpent-3-en-1-yl)pent-2-enedioyl-CoA. ATP + Geranoyl-CoA + HCO3- <=> ADP + Orthophosphate + 3-(4-Methylpent-3-en-1-yl)pent-2-enedioyl-CoA (R03494, EC 6.4.1.5). Catalysed by geranyl-CoA carboxylase alpha subunit: Alide2_0015, Alide2_0181; geranyl-CoA carboxylase beta subunit: Alide2_0017, Alide2_0178.
  3-(4-Methylpent-3-en-1-yl)pent-2-enedioyl-CoA => 3-Hydroxy-3-(4-methylpent-3-en-1-yl)glutaryl-CoA. 3-Hydroxy-3-(4-methylpent-3-en-1-yl)glutaryl-CoA <=> 3-(4-Methylpent-3-en-1-yl)pent-2-enedioyl-CoA + H2O (R03493, EC 4.2.1.57). Catalysed by isohexenylglutaconyl-CoA hydratase: Alide2_0011, Alide2_0180.
  3-Hydroxy-3-(4-methylpent-3-en-1-yl)glutaryl-CoA => 7-Methyl-3-oxo-6-octenoyl-CoA. 3-Hydroxy-3-(4-methylpent-3-en-1-yl)glutaryl-CoA <=> 7-Methyl-3-oxo-6-octenoyl-CoA + Acetate (R08090, EC 4.1.3.4). Catalysed by hydroxymethylglutaryl-CoA lyase: Alide2_1630, Alide2_1680, Alide2_2477, Alide2_3606, Alide2_4141.
  7-Methyl-3-oxo-6-octenoyl-CoA => 5-Methylhex-4-enoyl-CoA. 7-Methyl-3-oxo-6-octenoyl-CoA + CoA <=> 5-Methylhex-4-enoyl-CoA + Acetyl-CoA (R08091, EC 2.3.1.16). Catalysed by acetyl-CoA acyltransferase: Alide2_0131, Alide2_0638, Alide2_1672.
  5-Methyl-3-oxo-4-hexenoyl-CoA => 3-Methylcrotonyl-CoA. 5-Methyl-3-oxo-4-hexenoyl-CoA + CoA <=> 3-Methylcrotonyl-CoA + Acetyl-CoA (R08095, EC 2.3.1.16). Catalysed by acetyl-CoA acyltransferase: Alide2_0131, Alide2_0638, Alide2_1672.
  Citronellyl-CoA => Geranoyl-CoA. Citronellyl-CoA + Acceptor <=> Geranoyl-CoA + Reduced acceptor (R08089, EC 1.3.99.-). Catalysed by citronellyl-CoA dehydrogenase: Alide2_0016.
